Reactions with no subsystem in Alistipes senegalensis JC50 (part 1 of 2)
Subsystem of . (ModelSEED/MicrobiomeNotebooks), a genome-scale metabolic model of Alistipes senegalensis JC50. It holds 284 reactions and 212 genes.

1. palmitoyl-lipoteichoic acid synthesis (n=24), linked, glucose substituted, EC 2.4.1.52
   24 UDP-glucose + Palmitoyllipoteichoic acid (n=24), linked, unsubstituted ⇌ 24 UDP + Palmitoyllipoteichoic acid (n=24), linked, glucose substituted  (cytosol)
   Genes: DBJPFP_08000

2. FACOAL160(ISO), EC 6.2.1.3
   ATP + CoA + fa6 → PPi + AMP + fa6coa  (cytosol)
   Genes: DBJPFP_01015 or DBJPFP_10615 or DBJPFP_15040

3. isohexadecanoyl-1-acylglycerol-3-phosphate O-acyltransferase, EC 2.3.1.51
   fa6coa + 1-isohexadecanoyl-sn-glycerol 3-phosphate → CoA + H+ + 1,2-diisohexadecanoyl-sn-glycerol 3-phosphate  (cytosol)
   Genes: DBJPFP_03150

4. isohexadecanoyl-phosphatidate cytidylyltransferase, EC 2.7.7.41
   CTP + 1,2-diisohexadecanoyl-sn-glycerol 3-phosphate → PPi + H+ + CDP-1,2-diisohexadecanoylglycerol  (cytosol)
   Genes: DBJPFP_02140

5. isohexadecanoyl-CDPdiacylglycerol-serine O-phosphatidyltransferase, EC 2.7.8.8
   L-Serine + CDP-1,2-diisohexadecanoylglycerol → CMP + 2 H+ + Diisohexadecanoylphosphatidylserine  (cytosol)
   Genes: DBJPFP_03165

6. isohexadecanoyl-phosphatidylserine decarboxylase, EC 4.1.1.65
   2 H+ + Diisohexadecanoylphosphatidylserine → CO2 + Diisohexadecanoylphosphatidylethanolamine  (cytosol)
   Genes: DBJPFP_02135

7. [Acyl-carrier-protein] acetyltransferase
   CoA + Myristoyl-ACP ⇌ Myristoyl-CoA + ACP  (cytosol)
   Genes: DBJPFP_01560

8. myristoyl-1-acylglycerol-3-phosphate O-acyltransferase, EC 2.3.1.51
   H+ + Myristoyl-CoA + 1-tetradecanoyl-sn-glycerol 3-phosphate → CoA + 1,2-ditetradecanoyl-sn-glycerol 3-phosphate  (cytosol)
   Genes: DBJPFP_03150

9. CDP-diacylglycerol synthetase (n-C14:0), EC 2.7.7.41
   CTP + 1,2-ditetradecanoyl-sn-glycerol 3-phosphate → PPi + H+ + CDP-1,2-ditetradecanoylglycerol  (cytosol)
   Genes: DBJPFP_02140

10. Phosphatidylserine syntase (n-C14:0), EC 2.7.8.8
   L-Serine + CDP-1,2-ditetradecanoylglycerol → CMP + 2 H+ + phosphatidylserine ditetradecanoyl  (cytosol)
   Genes: DBJPFP_03165

11. Phosphatidylserine decarboxylase (n-C14:0), EC 4.1.1.65
   2 H+ + phosphatidylserine ditetradecanoyl → CO2 + phosphatidylethanolamine ditetradecanoyl  (cytosol)
   Genes: DBJPFP_02135

12. stearyl-ACP:[acyl-carrier-protein] transferase, EC 2.3.1.3
   CoA + H+ + Octodecanoyl-ACP ⇌ strcoa + ACP  (cytosol)
   Genes: DBJPFP_00535

13. stearoyl-1-acylglycerol-3-phosphate O-acyltransferase, EC 2.3.1.51
   H+ + strcoa + 1-octadecanoyl-sn-glycerol 3-phosphate → CoA + 1,2-dioctadecanoyl-sn-glycerol 3-phosphate  (cytosol)
   Genes: DBJPFP_03150

14. CDP-diacylglycerol synthetase (n-C18:0), EC 2.7.7.41
   CTP + 1,2-dioctadecanoyl-sn-glycerol 3-phosphate → PPi + H+ + CDP-1,2-dioctadecanoylglycerol  (cytosol)
   Genes: DBJPFP_02140

15. Phosphatidylserine syntase (n-C18:0), EC 2.7.8.8
   L-Serine + CDP-1,2-dioctadecanoylglycerol → CMP + 2 H+ + phosphatidylserine dioctadecanoyl  (cytosol)
   Genes: DBJPFP_03165

16. Phosphatidylserine decarboxylase (n-C18:0), EC 4.1.1.65
   2 H+ + phosphatidylserine dioctadecanoyl → CO2 + phosphatidylethanolamine dioctadecanoyl  (cytosol)
   Genes: DBJPFP_02135

17. acyl-[acyl-carrier-protein] synthetase  (n-C16:1), EC 6.2.1.20
   ATP + ACP + hexadecenoate → PPi + AMP + 2 H+ + Hexadecenoyl-ACP  (cytosol)
   Genes: DBJPFP_11010

18. 1-hexadec-7-enoyl-sn-glycerol 3-phosphate O-acyltransferase (n-C16:1), EC 2.3.1.51
   H+ + Hexadecenoyl-ACP + 1-hexadec-9-enoyl-sn-glycerol 3-phosphate → ACP + 1,2-dihexadec-9-enoyl-sn-glycerol 3-phosphate  (cytosol)
   Genes: DBJPFP_03150

19. laurate-[acyl-carrier-protein] ligase, EC 6.2.1.20
   ATP + ddca + ACP → PPi + AMP + H+ + Dodecanoyl-ACP  (cytosol)
   Genes: DBJPFP_11010

20. 1-tetradecanoyl-sn-glycerol 3-phosphate O-acyltransferase (n-C12:0), EC 2.3.1.51
   H+ + Dodecanoyl-ACP + 1-dodecanoyl-sn-glycerol 3-phosphate → ACP + 1,2-didodecanoyl-sn-glycerol 3-phosphate  (cytosol)
   Genes: DBJPFP_03150

21. acyl-[acyl-carrier-protein] synthetase  (n-C14:1), EC 6.2.1.20
   ATP + ACP + tetradecenoate → PPi + AMP + 2 H+ + Tetradecenoyl-ACP  (cytosol)
   Genes: DBJPFP_11010

22. 1-tetradec-7-enoyl-sn-glycerol 3-phosphate O-acyltransferase (n-C14:1), EC 2.3.1.51
   H+ + Tetradecenoyl-ACP + 1-tetradec-7-enoyl-sn-glycerol 3-phosphate → ACP + 1,2-ditetradec-7-enoyl-sn-glycerol 3-phosphate  (cytosol)
   Genes: DBJPFP_03150

23. GramNegativeBiomass
   0.0332 DNA + 0.6256 Protein + 0.2202 mRNA + 0.00548423 CoM + 0.00548423 5-O-({[(2S)-1-{[(1S)-1-carboxylato-4-{[(1S)-1-carboxylato-4-{[(1S)-1,3-dicarboxylatopropyl]amino}-4-oxobutyl]amino}-4-oxobutyl]amino}-1-oxopropan-2-yl]oxy}phosphinato)-1-deoxy-1-(8-hydroxy-2,4-dioxo-2H-pyrimido[4,5-b]quinolin-3-id-10(4H)-yl)-D-ribitol + 0.00548423 Calomide + 0.00548423 HTP + 0.00548423 Tetrahydrofolate + 0.00548423 Acetyl-CoA + 0.00548423 CoA + 0.00548423 NAD + 0.00548423 NADH + 0.00548423 NADP + 0.00548423 NADPH + 0.00548423 Succinyl-CoA + 0.00548423 methanofuran b + 0.00548423 Putrescine + 0.00548423 Spermidine + 0.00548423 ACP + 0.0106068 2,3-bis-O-geranylgeranyl-sn-glycero-1-phosphoethanolamine + 0.0106068 (2S)-2,3-bis{[(3R,7R,11R)-3,7,11,15-tetramethylhexadecyl]oxy}propyl (1S,2R,3S,4S,5R,6R)-2,3,4,6-tetrahydroxy-5-(phosphonatooxy)cyclohexyl phosphate + 0.0106068 2,3-O-diphytanyl-sn-glycero-1-phospho-myo-inositol + 0.0106068 2,3-O-phytanyl-sn-glycero-1-phosphoethanolamine + 0.0106068 (2S,8S,12E,16E,20E)-2-azaniumyl-13,17,21,25-tetramethyl-5-oxido-8-{[(2E,6E,10E)-3,7,11,15-tetramethylhexadeca-2,6,10,14-tetraen-1-yl]oxy}-4,6,10-trioxa-5-phosphahexacosa-12,16,20,24-tetraen-1-oate 5-oxide + 0.0106068 (2S,8S,13R,17R,21R)-2-azaniumyl-13,17,21,25-tetramethyl-5-oxido-8-{[(3R,7R,11R)-3,7,11,15-tetramethylhexadecyl]oxy}-4,6,10-trioxa-5-phosphahexacosan-1-oate 5-oxide + 0.00432681 UDP-glucose + 0.00432681 UDP-galactose + 0.00432681 UDP-N-acetyl-D-galactosamine + 0.00432681 UDPglucuronate + 40 ATP + 40 H2O → 0.00548423 Dimethylbenzimidazole + 0.00548423 Cobinamide + 39.9945 ADP + 0.00548423 apo-ACP + 39.9945 Phosphate + 40 H+ + Biomass  (cytosol)

24. CDP-diacylglycerol synthetase (n-C14:1), EC 2.7.7.41
   CTP + 1,2-ditetradec-7-enoyl-sn-glycerol 3-phosphate → PPi + H+ + CDP-1,2-ditetradec-7-enoylglycerol  (cytosol)
   Genes: DBJPFP_02140

25. Phosphatidylserine syntase (n-C14:1), EC 2.7.8.8
   L-Serine + CDP-1,2-ditetradec-7-enoylglycerol → CMP + 2 H+ + phosphatidylserine ditetradec-7-enoyl  (cytosol)
   Genes: DBJPFP_03165

26. Phosphatidylserine decarboxylase (n-C14:1), EC 4.1.1.65
   2 H+ + phosphatidylserine ditetradec-7-enoyl → CO2 + phosphatidylethanolamine ditetradec-7-enoyl  (cytosol)
   Genes: DBJPFP_02135

27. glycerol-3-phosphate acyltransferase (C14:1), EC 2.3.1.15
   2 H+ + Glycerol-3-phosphate + Tetradecenoyl-ACP → ACP + 1-tetradec-7-enoyl-sn-glycerol 3-phosphate  (cytosol)
   Genes: DBJPFP_11010

28. Lysophospholipase L1 (2-acylglycerophosphotidate, n-C14:1) (periplasm), EC 3.1.1.5
   H2O + 1-tetradec-7-enoyl-sn-glycerol 3-phosphate → 2 H+ + Glycerol-3-phosphate + tetradecenoate  (cytosol)
   Genes: DBJPFP_03920 or DBJPFP_03925

29. Lysophospholipase L2 (2-acylglycerophosphotidate, n-C12:0), EC 3.1.1.5
   H2O + 2-dodecanoyl-sn-glycerol 3-phosphate ⇌ 2 H+ + Glycerol-3-phosphate + ddca  (cytosol)
   Genes: DBJPFP_03920 or DBJPFP_03925

30. Lysophospholipase L1 (2-acylglycerophosphotidate, n-C12:0) (periplasm), EC 3.1.1.5
   H2O + 1-dodecanoyl-sn-glycerol 3-phosphate ⇌ H+ + Glycerol-3-phosphate + ddca  (cytosol)
   Genes: DBJPFP_03920 or DBJPFP_03925

31. Lysophospholipase L2 (2-acylglycerophosphotidate, n-C18:1), EC 3.1.1.5
   H2O + 2-octadec-11-enoyl-sn-glycerol 3-phosphate ⇌ 2 H+ + Glycerol-3-phosphate + octadecenoate  (cytosol)
   Genes: DBJPFP_03920 or DBJPFP_03925

32. Lysophospholipase L1 (2-acylglycerophosphotidate, n-C18:1) (periplasm), EC 3.1.1.5
   H2O + 1-octadec-11-enoyl-sn-glycerol 3-phosphate ⇌ 2 H+ + Glycerol-3-phosphate + octadecenoate  (cytosol)
   Genes: DBJPFP_03920 or DBJPFP_03925

33. Lysophospholipase L1 (2-acylglycerophosphotidate, n-C16:0) (periplasm), EC 3.1.1.5
   H2O + 1-hexadecanoyl-sn-glycerol 3-phosphate ⇌ 2 H+ + Glycerol-3-phosphate + Palmitate  (cytosol)
   Genes: DBJPFP_03920 or DBJPFP_03925

34. Lysophospholipase L2 (2-acylglycerophosphotidate, n-C18:0), EC 3.1.1.5
   H2O + 2-octadecanoyl-sn-glycerol 3-phosphate ⇌ 2 H+ + Glycerol-3-phosphate + ocdca  (cytosol)
   Genes: DBJPFP_03920 or DBJPFP_03925

35. Lysophospholipase L1 (2-acylglycerophosphotidate, n-C18:0) (periplasm), EC 3.1.1.5
   H2O + 1-octadecanoyl-sn-glycerol 3-phosphate ⇌ H+ + Glycerol-3-phosphate + ocdca  (cytosol)
   Genes: DBJPFP_03920 or DBJPFP_03925

36. Lysophospholipase L2 (2-acylglycerophosphotidate, n-C16:1), EC 3.1.1.5
   H2O + 2-hexadec-9-enoyl-sn-glycerol 3-phosphate ⇌ 2 H+ + Glycerol-3-phosphate + hexadecenoate  (cytosol)
   Genes: DBJPFP_03920 or DBJPFP_03925

37. glycerol-3-phosphate acyltransferase (C12:0), EC 2.3.1.15
   Glycerol-3-phosphate + Dodecanoyl-ACP → ACP + 1-dodecanoyl-sn-glycerol 3-phosphate  (cytosol)
   Genes: DBJPFP_11010

38. Lysophospholipase L2 (2-acylglycerophosphotidate, n-C16:0), EC 3.1.1.5
   H2O + 2-hexadecanoyl-sn-glycerol 3-phosphate ⇌ 2 H+ + Glycerol-3-phosphate + Palmitate  (cytosol)
   Genes: DBJPFP_03920 or DBJPFP_03925

39. Lysophospholipase L2 (2-acylglycerophosphotidate, n-C14:0), EC 3.1.1.5
   H2O + 2-tetradecanoyl-sn-glycerol 3-phosphate ⇌ 2 H+ + Glycerol-3-phosphate + Myristic acid  (cytosol)
   Genes: DBJPFP_03920 or DBJPFP_03925

40. Glycerophosphodiester phosphodiesterase (Glycerophosphoserine), EC 3.1.4.46
   H2O + Glycerophosphoserine ⇌ L-Serine + H+ + Glycerol-3-phosphate  (cytosol)
   Genes: DBJPFP_01775 or DBJPFP_04365 or DBJPFP_06600 or DBJPFP_14250

41. isotetradecanoyl-CDPdiacylglycerol-serine O-phosphatidyltransferase, EC 2.7.8.8
   L-Serine + CDP-1,2-diisotetradecanoylglycerol → CMP + 2 H+ + Diisotetradecanoylphosphatidylserine  (cytosol)
   Genes: DBJPFP_03165

42. isotetradecanoyl-phosphatidylserine decarboxylase, EC 4.1.1.65
   2 H+ + Diisotetradecanoylphosphatidylserine → CO2 + Diisotetradecanoylphosphatidylethanolamine  (cytosol)
   Genes: DBJPFP_02135

43. Phosphatidylserine syntase (n-C16:1), EC 2.7.8.8
   L-Serine + CDP-1,2-dihexadec-9-enoylglycerol → CMP + 2 H+ + phosphatidylserine dihexadec-9-enoyl  (cytosol)
   Genes: DBJPFP_03165

44. Phosphatidylserine decarboxylase (n-C16:1), EC 4.1.1.65
   2 H+ + phosphatidylserine dihexadec-9-enoyl → CO2 + phosphatidylethanolamine dihexadec-9enoyl  (cytosol)
   Genes: DBJPFP_02135

45. anteisopentadecanoyl-CDPdiacylglycerol-serine O-phosphatidyltransferase, EC 2.7.8.8
   L-Serine + CDP-1,2-dianteisopentadecanoylglycerol → CMP + 2 H+ + Dianteisopentadecanoylphosphatidylserine  (cytosol)
   Genes: DBJPFP_03165

46. anteisopentadecanoyl-phosphatidylserine decarboxylase, EC 4.1.1.65
   2 H+ + Dianteisopentadecanoylphosphatidylserine → CO2 + Dianteisopentadecanoylphosphatidylethanolamine  (cytosol)
   Genes: DBJPFP_02135

47. anteisoheptadecanoyl-CDPdiacylglycerol-serine O-phosphatidyltransferase, EC 2.7.8.8
   L-Serine + CDP-1,2-dianteisoheptadecanoylglycerol → CMP + 2 H+ + Dianteisoheptadecanoylphosphatidylserine  (cytosol)
   Genes: DBJPFP_03165

48. anteisoheptadecanoyl-phosphatidylserine decarboxylase, EC 4.1.1.65
   2 H+ + Dianteisoheptadecanoylphosphatidylserine → CO2 + Dianteisoheptadecanoylphosphatidylethanolamine  (cytosol)
   Genes: DBJPFP_02135

49. Protein synthesis (B. subtilis)
   0.760143 L-Alanine + 27.7021 H2O + 35.617 ATP + 0.437749 L-Arginine + 0.356744 L-Asparagine + 0.356744 L-Aspartate + 0.135503 L-Cysteine + 0.38947 L-Glutamine + 0.38947 L-Glutamate + 0.9066 Glycine + 0.140237 L-Histidine + 0.429905 L-Isoleucine + 0.666697 L-Leucine + 0.507799 L-Lysine + 0.227461 L-Methionine + 0.274117 L-Phenylalanine + 0.327128 L-Proline + 0.319284 L-Serine + 0.375405 L-Threonine + 0.0841142 L-Tryptophan + 0.204066 L-Tyrosine + 0.626262 L-Valine → Protein + 35.617 ADP + 35.617 Phosphate + 35.617 H+  (cytosol)
   Genes: DBJPFP_03685 and DBJPFP_03690 and DBJPFP_05595 and DBJPFP_05685 and DBJPFP_05700 and DBJPFP_05550 and DBJPFP_02225 and DBJPFP_15010 and DBJPFP_14035 and DBJPFP_05640 and DBJPFP_06865 and DBJPFP_04150 and DBJPFP_00905 and DBJPFP_14030 and DBJPFP_02255 and DBJPFP_05630 and DBJPFP_11200 and DBJPFP_09960 and DBJPFP_15925 and DBJPFP_05670 and DBJPFP_05650 and DBJPFP_10685 and DBJPFP_08710 and DBJPFP_09490 and DBJPFP_07960 and DBJPFP_03675 and DBJPFP_14900 and DBJPFP_11095 and DBJPFP_14040 and DBJPFP_05675 and DBJPFP_05860 and DBJPFP_08580 and DBJPFP_05600 and DBJPFP_05645 and DBJPFP_04155 and DBJPFP_05715 and DBJPFP_03680 and DBJPFP_08715 and DBJPFP_05605 and DBJPFP_05635 and DBJPFP_05695 and DBJPFP_05565 and DBJPFP_05615 and DBJPFP_10595 and DBJPFP_05610 and DBJPFP_05560 and DBJPFP_07070 and DBJPFP_05680 and DBJPFP_08775 and DBJPFP_05665 and DBJPFP_02445 and DBJPFP_14085 and DBJPFP_06900 and DBJPFP_05585 and DBJPFP_08720 and DBJPFP_05590 and DBJPFP_03745 and DBJPFP_05490 and DBJPFP_00075 and DBJPFP_05660 and DBJPFP_05540 and DBJPFP_05625 and DBJPFP_05620 and DBJPFP_05655 and DBJPFP_02205 and DBJPFP_11555 and DBJPFP_11205 and DBJPFP_07770 and DBJPFP_02160 and DBJPFP_08625 and DBJPFP_05555 and DBJPFP_10645 and DBJPFP_11560

50. Phosphatidylserine syntase (n-C12:0), EC 2.7.8.8
   L-Serine + CDP-1,2-didodecanoylglycerol → CMP + 2 H+ + phosphatidylserine didodecanoyl  (cytosol)
   Genes: DBJPFP_03165

51. Phosphatidylserine decarboxylase (n-C12:0), EC 4.1.1.65
   2 H+ + phosphatidylserine didodecanoyl → CO2 + phosphatidylethanolamine didodecanoyl  (cytosol)
   Genes: DBJPFP_02135

52. isopentadecanoyl-CDPdiacylglycerol-serine O-phosphatidyltransferase, EC 2.7.8.8
   L-Serine + CDP-1,2-diisopentadecanoylglycerol → CMP + 2 H+ + Diisopentadecanoylphosphatidylserine  (cytosol)
   Genes: DBJPFP_03165

53. isopentadecanoyl-phosphatidylserine decarboxylase, EC 4.1.1.65
   2 H+ + Diisopentadecanoylphosphatidylserine → CO2 + Diisopentadecanoylphosphatidylethanolamine  (cytosol)
   Genes: DBJPFP_02135

54. isoheptadecanoyl-CDPdiacylglycerol-serine O-phosphatidyltransferase, EC 2.7.8.8
   L-Serine + CDP-1,2-diisoheptadecanoylglycerol → CMP + 2 H+ + Diisoheptadecanoylphosphatidylserine  (cytosol)
   Genes: DBJPFP_03165

55. isoheptadecanoyl-phosphatidylserine decarboxylase, EC 4.1.1.65
   2 H+ + Diisoheptadecanoylphosphatidylserine → CO2 + Diisoheptadecanoylphosphatidylethanolamine  (cytosol)
   Genes: DBJPFP_02135

56. Phosphatidylserine syntase (n-C18:1), EC 2.7.8.8
   L-Serine + CDP-1,2-dioctadec-11-enoylglycerol → CMP + 2 H+ + phosphatidylserine dioctadec-11-enoyl  (cytosol)
   Genes: DBJPFP_03165

57. Phosphatidylserine decarboxylase (n-C18:1), EC 4.1.1.65
   2 H+ + phosphatidylserine dioctadec-11-enoyl → CO2 + phosphatidylethanolamine dioctadec-11-enoyl  (cytosol)
   Genes: DBJPFP_02135

58. Phosphatidylserine syntase (n-C16:0), EC 2.7.8.8
   L-Serine + CDP-1,2-dihexadecanoylglycerol → CMP + 2 H+ + phosphatidylserine dihexadecanoyl  (cytosol)
   Genes: DBJPFP_03165

59. Phosphatidylserine decarboxylase (n-C16:0), EC 4.1.1.65
   2 H+ + phosphatidylserine dihexadecanoyl → CO2 + phosphatidylethanolamine dihexadecanoyl  (cytosol)
   Genes: DBJPFP_02135

60. apolipoprotein N-acyltransferase (phosphatidylethanolamine, periplasm)
   applipoprotein + phosphatidylethanolamine dihexadecanoyl ⇌ H+ + Lipoprotein + 2-Acyl-sn-glycero-3-phosphoethanolamine (n-C16:0)  (cytosol)
   Genes: DBJPFP_07685

61. apolipoprotein N-acyltransferase (phosphatidylglycerol, periplasm)
   applipoprotein + Phosphatidylglycerol dihexadecanoyl ⇌ H+ + Lipoprotein + 2-Acyl-sn-glycero-3-phosphoglycerol hexadecanoyl  (cytosol)
   Genes: DBJPFP_07685

62. Lysophospholipase L2 (2-acylglycerophosphoglycerol, n-C16:0), EC 3.1.1.5
   H2O + 2-Acyl-sn-glycero-3-phosphoglycerol hexadecanoyl ⇌ H+ + Palmitate + Glycerophosphoglycerol  (cytosol)
   Genes: DBJPFP_03920 or DBJPFP_03925

63. Lysophospholipase L2 (2-acylglycerophosphoethanolamine, n-C16:0), EC 3.1.1.5
   H2O + 2-Acyl-sn-glycero-3-phosphoethanolamine (n-C16:0) ⇌ H+ + Palmitate + Glycerophosphoethanolamine  (cytosol)
   Genes: DBJPFP_03920 or DBJPFP_03925

64. Lysophospholipase L1 (2-acylglycerophosphoglycerol, n-C16:0) (periplasm), EC 3.1.1.5
   H2O + 1-Acyl-sn-glycero-3-phosphoglycerol hexadecanoyl ⇌ H+ + Palmitate + Glycerophosphoglycerol  (cytosol)
   Genes: DBJPFP_03920 or DBJPFP_03925

65. Lysophospholipase L1 (2-acylglycerophosphoethanolamine, n-C16:0) (periplasm), EC 3.1.1.5
   H2O + 1-Acyl-sn-glycero-3-phosphoethanolamine hexadecanoyl ⇌ H+ + Palmitate + Glycerophosphoethanolamine  (cytosol)
   Genes: DBJPFP_03920 or DBJPFP_03925

66. Lysophospholipase L1 (2-acylglycerophosphoethanolamine, n-C16:1) (periplasm), EC 3.1.1.5
   H2O + 1-Acyl-sn-glycero-3-phosphoethanolamine hexadec-9-enoyl ⇌ H+ + Glycerophosphoethanolamine + hexadecenoate  (cytosol)
   Genes: DBJPFP_03920 or DBJPFP_03925

67. Lysophospholipase L2 (2-acylglycerophosphoethanolamine, n-C12:0), EC 3.1.1.5
   H2O + 2-Acyl-sn-glycero-3-phosphoethanolamine dodecanoyl ⇌ H+ + Glycerophosphoethanolamine + ddca  (cytosol)
   Genes: DBJPFP_03920 or DBJPFP_03925

68. Lysophospholipase L1 (2-acylglycerophosphoethanolamine, n-C18:1) (periplasm), EC 3.1.1.5
   H2O + L-2-Lysophosphatidylethanolamine ⇌ H+ + Glycerophosphoethanolamine + octadecenoate  (cytosol)
   Genes: DBJPFP_03920 or DBJPFP_03925

69. Lysophospholipase L2 (2-acylglycerophosphoethanolamine, n-C18:1), EC 3.1.1.5
   H2O + 2-Acyl-sn-glycero-3-phosphoethanolamine octadec-11-enoyl ⇌ H+ + Glycerophosphoethanolamine + octadecenoate  (cytosol)
   Genes: DBJPFP_03920 or DBJPFP_03925

70. Lysophospholipase L2 (2-acylglycerophosphoethanolamine, n-C14:0), EC 3.1.1.5
   H2O + 2-Acyl-sn-glycero-3-phosphoethanolamine tetradecanoyl ⇌ H+ + Glycerophosphoethanolamine + Myristic acid  (cytosol)
   Genes: DBJPFP_03920 or DBJPFP_03925

71. Lysophospholipase L2 (2-acylglycerophosphoethanolamine, n-C18:0), EC 3.1.1.5
   H2O + 2-Acyl-sn-glycero-3-phosphoethanolamine (n-C18:0) ⇌ H+ + Glycerophosphoethanolamine + ocdca  (cytosol)
   Genes: DBJPFP_03920 or DBJPFP_03925

72. Lysophospholipase L1 (2-acylglycerophosphoethanolamine, n-C14:0) (periplasm), EC 3.1.1.5
   H2O + 1-Acyl-sn-glycero-3-phosphoethanolamine tetradecanoyl ⇌ H+ + Glycerophosphoethanolamine + Myristic acid  (cytosol)
   Genes: DBJPFP_03920 or DBJPFP_03925

73. Lysophospholipase L1 (2-acylglycerophosphoethanolamine, n-C12:0) (periplasm), EC 3.1.1.5
   H2O + 1-Acyl-sn-glycero-3-phosphoethanolamine dodecanoyl ⇌ H+ + Glycerophosphoethanolamine + ddca  (cytosol)
   Genes: DBJPFP_03920 or DBJPFP_03925

74. Lysophospholipase L1 (2-acylglycerophosphoethanolamine, n-C14:1) (periplasm), EC 3.1.1.5
   H2O + 1-Acyl-sn-glycero-3-phosphoethanolamine tetradec-7-enoyl ⇌ H+ + Glycerophosphoethanolamine + tetradecenoate  (cytosol)
   Genes: DBJPFP_03920 or DBJPFP_03925

75. Lysophospholipase L2 (2-acylglycerophosphoethanolamine, n-C16:1), EC 3.1.1.5
   H2O + 2-Acyl-sn-glycero-3-phosphoethanolamine hexadec-9-enoyl ⇌ H+ + Glycerophosphoethanolamine + hexadecenoate  (cytosol)
   Genes: DBJPFP_03920 or DBJPFP_03925

76. Lysophospholipase L1 (2-acylglycerophosphoglycerol, n-C16:1) (periplasm), EC 3.1.1.5
   H2O + 1-Acyl-sn-glycero-3-phosphoglycerol hexadec-9-enoyl ⇌ H+ + Glycerophosphoglycerol + hexadecenoate  (cytosol)
   Genes: DBJPFP_03920 or DBJPFP_03925

77. Glycerophosphodiester phosphodiesterase (Glycerophosphoglycerol), EC 3.1.4.46
   H2O + Glycerophosphoglycerol → H+ + Glycerol-3-phosphate + Glycerol  (cytosol)
   Genes: DBJPFP_01775 or DBJPFP_04365 or DBJPFP_06600 or DBJPFP_14250

78. glycerol-3-phosphate acyltransferase (C16:0), EC 2.3.1.15
   2 H+ + Glycerol-3-phosphate + Palmitoyl-ACP → ACP + 1-hexadecanoyl-sn-glycerol 3-phosphate  (cytosol)
   Genes: DBJPFP_11010

79. 1-hexadecanoyl-sn-glycerol 3-phosphate O-acyltransferase (n-C16:0), EC 2.3.1.51
   H+ + Palmitoyl-ACP + 1-hexadecanoyl-sn-glycerol 3-phosphate → ACP + 1,2-dihexadecanoyl-sn-glycerol 3-phosphate  (cytosol)
   Genes: DBJPFP_03150

80. CDP-diacylglycerol synthetase (n-C16:0), EC 2.7.7.41
   CTP + 1,2-dihexadecanoyl-sn-glycerol 3-phosphate → PPi + H+ + CDP-1,2-dihexadecanoylglycerol  (cytosol)
   Genes: DBJPFP_02140

81. palmitoyl-1-acylglycerol-3-phosphate O-acyltransferase, EC 2.3.1.51
   Palmitoyl-CoA + 1-hexadecanoyl-sn-glycerol 3-phosphate → CoA + 1,2-dihexadecanoyl-sn-glycerol 3-phosphate  (cytosol)
   Genes: DBJPFP_03150

82. Lysophospholipase L1 (2-acylglycerophosphotidate, n-C16:1) (periplasm), EC 3.1.1.5
   H2O + 1-hexadec-9-enoyl-sn-glycerol 3-phosphate ⇌ 2 H+ + Glycerol-3-phosphate + hexadecenoate  (cytosol)
   Genes: DBJPFP_03920 or DBJPFP_03925

83. Lysophospholipase L1 (2-acylglycerophosphotidate, n-C14:0) (periplasm), EC 3.1.1.5
   H2O + 1-tetradecanoyl-sn-glycerol 3-phosphate ⇌ H+ + Glycerol-3-phosphate + Myristic acid  (cytosol)
   Genes: DBJPFP_03920 or DBJPFP_03925

84. Lysophospholipase L2 (2-acylglycerophosphoglycerol, n-C14:0), EC 3.1.1.5
   H2O + 2-Acyl-sn-glycero-3-phosphoglycerol tetradecanoyl ⇌ H+ + Glycerophosphoglycerol + Myristic acid  (cytosol)
   Genes: DBJPFP_03920 or DBJPFP_03925

85. Lysophospholipase L2 (2-acylglycerophosphoglycerol, n-C12:0), EC 3.1.1.5
   H2O + 2-Acyl-sn-glycero-3-phosphoglycerol dodecanoyl ⇌ H+ + ddca + Glycerophosphoglycerol  (cytosol)
   Genes: DBJPFP_03920 or DBJPFP_03925

86. Lysophospholipase L1 (2-acylglycerophosphoglycerol, n-C12:0) (periplasm), EC 3.1.1.5
   H2O + 1-Acyl-sn-glycero-3-phosphoglycerol dodecanoyl ⇌ H+ + ddca + Glycerophosphoglycerol  (cytosol)
   Genes: DBJPFP_03920 or DBJPFP_03925

87. Lysophospholipase L1 (2-acylglycerophosphoglycerol, n-C18:0) (periplasm), EC 3.1.1.5
   H2O + 1-Acyl-sn-glycero-3-phosphoglycerol octadecanoyl ⇌ H+ + ocdca + Glycerophosphoglycerol  (cytosol)
   Genes: DBJPFP_03920 or DBJPFP_03925

88. Lysophospholipase L2 (2-acylglycerophosphoglycerol, n-C18:0), EC 3.1.1.5
   H2O + 2-Acyl-sn-glycero-3-phosphoglycerol octadecanoyl ⇌ H+ + ocdca + Glycerophosphoglycerol  (cytosol)
   Genes: DBJPFP_03920 or DBJPFP_03925

89. Lysophospholipase L1 (2-acylglycerophosphoglycerol, n-C14:1) (periplasm), EC 3.1.1.5
   H2O + 1-Acyl-sn-glycero-3-phosphoglycerol tetradec-7-enoyl ⇌ H+ + Glycerophosphoglycerol + tetradecenoate  (cytosol)
   Genes: DBJPFP_03920 or DBJPFP_03925

90. Lysophospholipase L2 (2-acylglycerophosphoglycerol, n-C18:1), EC 3.1.1.5
   H2O + 2-Acyl-sn-glycero-3-phosphoglycerol octadec-11-enoyl ⇌ H+ + Glycerophosphoglycerol + octadecenoate  (cytosol)
   Genes: DBJPFP_03920 or DBJPFP_03925

91. Lysophospholipase L1 (2-acylglycerophosphoglycerol, n-C14:0) (periplasm), EC 3.1.1.5
   H2O + 1-Acyl-sn-glycero-3-phosphoglycerol tetradecanoyl ⇌ H+ + Glycerophosphoglycerol + Myristic acid  (cytosol)
   Genes: DBJPFP_03920 or DBJPFP_03925

92. Lysophospholipase L1 (2-acylglycerophosphoglycerol, n-C18:1) (periplasm), EC 3.1.1.5
   H2O + 1-Acyl-sn-glycero-3-phosphoglycerol octadec-11-enoyl ⇌ H+ + Glycerophosphoglycerol + octadecenoate  (cytosol)
   Genes: DBJPFP_03920 or DBJPFP_03925

93. Lysophospholipase L2 (2-acylglycerophosphoglycerol, n-C16:1), EC 3.1.1.5
   H2O + 2-Acyl-sn-glycero-3-phosphoglycerol hexadec-9-enoyl ⇌ H+ + Glycerophosphoglycerol + hexadecenoate  (cytosol)
   Genes: DBJPFP_03920 or DBJPFP_03925

94. fatty-acid--CoA ligase (hexadecenoate), peroxisomal
   ATP + CoA + hexadecenoate → PPi + AMP + Hexadecenoyl-CoA  (cytosol)
   Genes: DBJPFP_01015 or DBJPFP_10615 or DBJPFP_15040

95. fatty-acid--CoA ligase (octadecenoate)
   ATP + CoA + octadecenoate → PPi + AMP + Octadecenoyl-CoA  (cytosol)
   Genes: DBJPFP_01015 or DBJPFP_10615 or DBJPFP_15040

96. CDP-diacylglycerol synthetase (n-C12:0), EC 2.7.7.41
   CTP + 1,2-didodecanoyl-sn-glycerol 3-phosphate → PPi + H+ + CDP-1,2-didodecanoylglycerol  (cytosol)
   Genes: DBJPFP_02140

97. CDP-diacylglycerol synthetase (n-C16:1), EC 2.7.7.41
   CTP + 1,2-dihexadec-9-enoyl-sn-glycerol 3-phosphate → PPi + H+ + CDP-1,2-dihexadec-9-enoylglycerol  (cytosol)
   Genes: DBJPFP_02140

98. aminopeptidase, EC 3.4.13.18
   H2O + gly-asp-L ⇌ Glycine + L-Aspartate  (cytosol)
   Genes: DBJPFP_05575

99. Gly-Phe aminopeptidase, EC 3.4.11.2
   H2O + Gly-Phe ⇌ Glycine + L-Phenylalanine  (cytosol)
   Genes: DBJPFP_05575

100. aminopeptidase, EC 3.4.13.18
   H2O + L-alanylglycine ⇌ Glycine + L-Alanine  (cytosol)
   Genes: DBJPFP_05575

101. Gly-Try aminopeptidase, EC 3.4.11.2
   H2O + Gly-Tyr ⇌ Glycine + L-Tyrosine  (cytosol)
   Genes: DBJPFP_05575

102. aminopeptidase, EC 3.4.13.18
   H2O + Gly-Gln ⇌ Glycine + L-Glutamine  (cytosol)
   Genes: DBJPFP_05575

103. Gly-Cys aminopeptidase, EC 3.4.11.2
   H2O + Gly-Cys ⇌ Glycine + L-Cysteine  (cytosol)
   Genes: DBJPFP_05575

104. methionyl aminopeptidase
   H2O + gly-glu-L ⇌ L-Glutamate + Glycine  (cytosol)
   Genes: DBJPFP_05575

105. 10-Formyltetrahydrofolate:L-glutamate ligase (ADP-forming), EC 6.3.2.12, 6.3.2.17
   ATP + L-Glutamate + 10-Formyltetrahydrofolate → ADP + Phosphate + H+ + 10-Formyl-THF-L-glutamate  (cytosol)
   Genes: DBJPFP_07680 and DBJPFP_07680

106. methionyl aminopeptidase
   H2O + ala-L-glu-L ⇌ L-Glutamate + L-Alanine  (cytosol)
   Genes: DBJPFP_05575

107. methionyl aminopeptidase
   H2O + ala-L-Thr-L ⇌ L-Alanine + L-Threonine  (cytosol)
   Genes: DBJPFP_05575

108. aminopeptidase, EC 3.4.13.18
   H2O + ala-L-asp-L ⇌ L-Alanine + L-Aspartate  (cytosol)
   Genes: DBJPFP_05575

109. aminopeptidase, EC 3.4.13.18
   H2O + Ala-His ⇌ L-Alanine + L-Histidine  (cytosol)
   Genes: DBJPFP_05575

110. methionyl aminopeptidase
   H2O + H+ + met-L-ala-L ⇌ L-Alanine + L-Methionine  (cytosol)
   Genes: DBJPFP_05575

111. aminopeptidase, EC 3.4.13.18
   H2O + Gly-Met ⇌ Glycine + L-Methionine  (cytosol)
   Genes: DBJPFP_05575

112. Gly-Leu aminopeptidase, EC 3.4.11.2
   H2O + Gly-Leu ⇌ Glycine + L-Leucine  (cytosol)
   Genes: DBJPFP_05575

113. methionyl aminopeptidase
   H2O + gly-asn-L ⇌ Glycine + L-Asparagine  (cytosol)
   Genes: DBJPFP_05575

114. 7-mercaptoheptanoate synthase
   7-oxoheptanoic acid + NADH + H+ + L-Cysteine → 7-mercaptoheptanoic acid + NAD + L-Serine  (cytosol)

115. succinate dehyrdogenase
   FADH2 + Ubiquinone-8 → FAD + H+ + Ubiquinol-8  (cytosol)
   Genes: DBJPFP_03230 and DBJPFP_03225

116. 1-tetradecanoyl-sn-glycerol 3-phosphate O-acyltransferase (n-C14:0), EC 2.3.1.51
   H+ + Myristoyl-ACP + 1-tetradecanoyl-sn-glycerol 3-phosphate → ACP + 1,2-ditetradecanoyl-sn-glycerol 3-phosphate  (cytosol)
   Genes: DBJPFP_03150 or DBJPFP_13315

117. Lactose galactohydrolase, EC 3.2.1.108, 3.2.1.23
   H2O + LACT ⇌ D-Glucose + Galactose  (cytosol)
   Genes: DBJPFP_00110 or DBJPFP_00315 or DBJPFP_00320 or DBJPFP_00335 or DBJPFP_01035 or DBJPFP_02380 or DBJPFP_02450 or DBJPFP_02655 or DBJPFP_03445 or DBJPFP_03455 or DBJPFP_03460 or DBJPFP_03470 or DBJPFP_03490 or DBJPFP_06260 or DBJPFP_06640 or DBJPFP_07110 or DBJPFP_07170 or DBJPFP_07875 or DBJPFP_09555 or DBJPFP_11685 or DBJPFP_12665 or DBJPFP_12855

118. Maltodextrin glucosidase (maltopentaose)
   H2O + Maltopentaose ⇌ D-Glucose + Maltotetraose  (cytosol)
   Genes: DBJPFP_05090

119. Maltodextrin glucosidase (maltohexaose)
   H2O + Maltohexaose ⇌ D-Glucose + Maltopentaose  (cytosol)
   Genes: DBJPFP_05090

120. D-glucose aldose-ketose-isomerase, EC 5.3.1.5
   D-Glucose ⇌ D-Fructose  (cytosol)
   Genes: DBJPFP_11660

121. ATP:D-fructose 6-phosphotransferase, EC 2.7.1.1, 2.7.1.4
   ATP + D-Fructose → ADP + H+ + D-fructose-6-phosphate  (cytosol)
   Genes: DBJPFP_12355 or DBJPFP_13635

122. D-mannose-6-phosphate aldose-ketose-isomerase, EC 5.3.1.8
   D-mannose-6-phosphate ⇌ D-fructose-6-phosphate  (cytosol)
   Genes: DBJPFP_01385 or DBJPFP_08390 or DBJPFP_01385 or DBJPFP_08390

123. D-glucose-6-phosphate aldose-ketose-isomerase, EC 5.3.1.9
   D-glucose-6-phosphate ⇌ D-fructose-6-phosphate  (cytosol)
   Genes: DBJPFP_04285

124. beta-glucosidase (methyl-alpha-D-glucoside), EC 3.2.1.21
   H2O + alpha-Methyl-D-glucoside ⇌ D-Glucose + Methanol  (cytosol)
   Genes: DBJPFP_00310 or DBJPFP_01925 or DBJPFP_02385 or DBJPFP_03200 or DBJPFP_03425 or DBJPFP_03430 or DBJPFP_03435 or DBJPFP_04025 or DBJPFP_04565 or DBJPFP_05215 or DBJPFP_05220 or DBJPFP_05235 or DBJPFP_06195 or DBJPFP_07130 or DBJPFP_12655 or DBJPFP_13085 or DBJPFP_14180 or DBJPFP_15720

125. beta-glucosidase, EC 3.2.1.21
   H2O + beta-Methylglucoside ⇌ D-Glucose + Methanol  (cytosol)
   Genes: DBJPFP_00310 or DBJPFP_01925 or DBJPFP_02385 or DBJPFP_03200 or DBJPFP_03425 or DBJPFP_03430 or DBJPFP_03435 or DBJPFP_04025 or DBJPFP_04565 or DBJPFP_05215 or DBJPFP_05220 or DBJPFP_05235 or DBJPFP_06195 or DBJPFP_07130 or DBJPFP_12655 or DBJPFP_13085 or DBJPFP_14180 or DBJPFP_15720

126. Maltodextrin phosphorylase (maltopentaose)
   Phosphate + Maltopentaose ⇌ Glucose-1-phosphate + Maltotetraose  (cytosol)
   Genes: DBJPFP_08010

127. 1,4-alpha-glucan-branching enzyme
   Phosphate + Glycogen ⇌ Glucose-1-phosphate + glycogen(n-1)  (cytosol)
   Genes: DBJPFP_08010

128. Maltodextrin phosphorylase (maltohexaose)
   Phosphate + Maltohexaose ⇌ Glucose-1-phosphate + Maltopentaose  (cytosol)
   Genes: DBJPFP_08010

129. diacylglycerol kinase (n-C14:1), EC 2.7.1.107
   ATP + 1,2-Diacyl-sn-glycerol ditetradec-7-enoyl → ADP + 1,2-ditetradec-7-enoyl-sn-glycerol 3-phosphate  (cytosol)
   Genes: DBJPFP_03345

130. anteisoheptadecanoyl-Diacylglycerol kinase, EC 2.7.1.107
   ATP + 1,2-Dianteisoheptadecanoyl-sn-glycerol ⇌ ADP + 1,2-dianteisoheptadecanoyl-sn-glycerol 3-phosphate  (cytosol)
   Genes: DBJPFP_03345

131. anteisoheptadecanoyl-phosphatidate cytidylyltransferase, EC 2.7.7.41
   CTP + 1,2-dianteisoheptadecanoyl-sn-glycerol 3-phosphate → PPi + H+ + CDP-1,2-dianteisoheptadecanoylglycerol  (cytosol)
   Genes: DBJPFP_02140

132. 6-methyl-trans-oct-2-enoyl-ACP:NAD+ oxidoreductase (A-specific), EC 1.3.1.0
   NADH + H+ + 6-methyl-trans-oct-2-enoyl-ACP → NAD + 6-methyl-octanoyl-ACP  (cytosol)
   Genes: DBJPFP_03400

133. O3-acetyl-L-serine:thiosulfate 2-amino-2-carboxyethyltransferase (reducing, L-cysteine-forming), EC 2.5.1.47, 2.5.1.49
   H2S2O3 + O-Acetyl-L-serine + trdrd → Acetate + H+ + Sulfite + L-Cysteine + trdox  (cytosol)
   Genes: DBJPFP_09840

134. 12-methyl-trans-tetra-dec-2-enoyl-ACP:NAD+ oxidoreductase (A-specific), EC 1.3.1.0
   NADH + H+ + 12-methyl-trans-tetra-dec-2-enoyl-ACP → NAD + 12-methyl-tetra-decanoyl-ACP  (cytosol)
   Genes: DBJPFP_03400